7120_Two-cell_model (extrevaro/CYANICA): Oxidative phosphorylation
Organism: an organism or community that the file does not name
34 reactions and 54 genes.

1. Pyrophosphate phosphohydrolase, EC 3.6.1.1
   H2O + PPi => 2 Pi  (vegetative cell cytoplasm)
   Genes: all3570

2. ATP:polyphosphate phosphotransferase, EC 2.7.4.1
   ATP => ADP + Polyphosphate  (vegetative cell cytoplasm)
   Genes: alr3593

3. RA0153, EC 2.7.4.1
   ATP + PPi <=> ADP + Triphosphate  (vegetative cell cytoplasm)
   Genes: alr3593

4. RA0154, EC 2.7.4.1
   ATP + Pi => ADP + PPi  (vegetative cell cytoplasm)
   Genes: alr3593

5. RA0493, EC 3.6.3.14
   3 ADP [vegetative cell cytoplasm] + 3 Pi [vegetative cell cytoplasm] + 14 H+ [vegetative cell periplasm] => 14 H+ [vegetative cell cytoplasm] + 3 ATP [vegetative cell cytoplasm] + 3 H2O [vegetative cell cytoplasm]
   Genes: all0004 and all0005 and all0006 and all0007 and all0008 and all0010 and all5038 and all5039 and asl0009

6. R00004, EC 3.6.1.1
   H2O + PPi => 2 Pi  (heterocyst cytoplasm)
   Genes: all3570

7. R02184, EC 2.7.4.1
   ATP => ADP + Polyphosphate  (heterocyst cytoplasm)
   Genes: alr3593

8. RA0153, EC 2.7.4.1
   ATP + PPi <=> ADP + Triphosphate  (heterocyst cytoplasm)
   Genes: alr3593

9. RA0154, EC 2.7.4.1
   ATP + Pi => ADP + PPi  (heterocyst cytoplasm)
   Genes: alr3593

10. RA0493, EC 3.6.3.14
   3 ADP [heterocyst cytoplasm] + 3 Pi [heterocyst cytoplasm] + 14 H+ [heterocyst periplasm] => 14 H+ [heterocyst cytoplasm] + 3 ATP [heterocyst cytoplasm] + 3 H2O [heterocyst cytoplasm]
   Genes: all0004 and all0005 and all0006 and all0007 and all0008 and all0010 and all5038 and all5039 and asl0009

11. RA0447, EC 1.6.5.3
   5 H+ [vegetative cell cytoplasm] + NADPH [vegetative cell cytoplasm] + Plastoquinone-9 [vegetative cell cytoplasmic membrane] => 4 H+ [vegetative cell periplasm] + NADP+ [vegetative cell cytoplasm] + Plastoquinol-9 [vegetative cell cytoplasmic membrane]
   Genes: ((alr3957 and alr3956) and ((alr0223 and all4883 and all3842 and alr0225 and alr0226 and asr4809) and (alr3355 and alr0224 and all3840 and all3841 and all1732 and alr4216))) and (alr4156 and alr4157 and alr0762 and alr0751 and alr0752)

12. RA0461, EC 1.10.3.-
   4 H+ [vegetative cell cytoplasm] + O2 [vegetative cell cytoplasm] + 2 Plastoquinol-9 [vegetative cell cytoplasmic membrane] => 2 H2O [vegetative cell cytoplasm] + 4 H+ [vegetative cell periplasm] + 2 Plastoquinone-9 [vegetative cell cytoplasmic membrane]
   Genes: all4023 and all4024

13. RA0449, EC 1.6.5.3
   4 H+ [vegetative cell cytoplasm] + H2O [vegetative cell cytoplasm] + NADPH [vegetative cell cytoplasm] + CO2 [vegetative cell cytoplasm] + Plastoquinone-9 [vegetative cell cytoplasmic membrane] => 4 H+ [vegetative cell periplasm] + NADP+ [vegetative cell cytoplasm] + Bicarbonate [vegetative cell cytoplasm] + Plastoquinol-9 [vegetative cell cytoplasmic membrane]
   Genes: ((alr3957 and alr3956) and ((alr0223 and all4883 and all3842 and alr0225 and alr0226 and asr4809) and (alr3355 and alr0224 and all3840 and all3841 and all1732 and alr4216))) and (alr4156 and alr4157 and alr0762 and alr0751 and alr0752)

14. RA0470, EC 1.10.99.1
   Plastoquinol-9 [vegetative cell cytoplasmic membrane] + Oxidized Rieske in Cytochrome-b6f [vegetative cell cytoplasmic membrane] => H+ [vegetative cell periplasm] + Plastosemiquinone at the luminal side of Cytochrome-b6f [vegetative cell cytoplasmic membrane] + Reduced Rieske in Cytochrome-b6f [vegetative cell cytoplasmic membrane]
   Genes: alr3421 and alr3422 and all2452 and asl1922 and asl4754 and asl4263 and asr1366 and (all0606 or all1512 or all4511 or all2453)

15. RA0472, EC 1.10.99.1
   Plastosemiquinone at the luminal side of Cytochrome-b6f [vegetative cell cytoplasmic membrane] + Triply protonated Heme B in Cytochrome-b6f [vegetative cell cytoplasmic membrane] => H+ [vegetative cell periplasm] + Plastoquinone at the stromal side of Cytochrome-b6f [vegetative cell cytoplasmic membrane] + Twice protonated Heme B in Cytochrome-b6f [vegetative cell cytoplasmic membrane]
   Genes: alr3421 and alr3422 and all2452 and asl1922 and asl4754 and asl4263 and asr1366 and (all0606 or all1512 or all4511 or all2453)

16. RA0473, EC 1.10.99.1
   Plastoquinone at the stromal side of Cytochrome-b6f => Plastoquinone-9  (vegetative cell cytoplasmic membrane)
   Genes: alr3421 and alr3422 and all2452 and asl1922 and asl4754 and asl4263 and asr1366 and (all0606 or all1512 or all4511 or all2453)

17. RA0453, EC 1.6.99.3
   H+ [vegetative cell cytoplasm] + NADH [vegetative cell cytoplasm] + Plastoquinone-9 [vegetative cell cytoplasmic membrane] => NAD+ [vegetative cell cytoplasm] + Plastoquinol-9 [vegetative cell cytoplasmic membrane]
   Genes: all1126 or all1127 or all1553 or all2964 or alr4094 or alr5211

18. RA0514, EC 1.3.5.1
   Succinate [vegetative cell cytoplasm] + Plastoquinone-9 [vegetative cell cytoplasmic membrane] => Fumarate [vegetative cell cytoplasm] + Plastoquinol-9 [vegetative cell cytoplasmic membrane]
   Genes: all0945 and all2970

19. RA0474, EC 1.10.99.1
   H+ [vegetative cell cytoplasm] + Plastoquinone at the stromal side of Cytochrome-b6f [vegetative cell cytoplasmic membrane] + Twice protonated Heme B in Cytochrome-b6f [vegetative cell cytoplasmic membrane] => Triply protonated Heme B in Cytochrome-b6f [vegetative cell cytoplasmic membrane] + Plastosemiquinone at the stromal side of Cytochrome-b6f [vegetative cell cytoplasmic membrane]
   Genes: alr3421 and alr3422 and all2452 and asl1922 and asl4754 and asl4263 and asr1366 and (all0606 or all1512 or all4511 or all2453)

20. RA0475, EC 1.10.99.1
   H+ [vegetative cell cytoplasm] + Twice protonated Heme B in Cytochrome-b6f [vegetative cell cytoplasmic membrane] + Plastosemiquinone at the stromal side of Cytochrome-b6f [vegetative cell cytoplasmic membrane] => Plastoquinol-9 [vegetative cell cytoplasmic membrane] + Triply protonated Heme B in Cytochrome-b6f [vegetative cell cytoplasmic membrane]
   Genes: alr3421 and alr3422 and all2452 and asl1922 and asl4754 and asl4263 and asr1366 and (all0606 or all1512 or all4511 or all2453)

21. RA0471, EC 1.10.99.1
   Oxidized plastocyanin [vegetative cell periplasm] + Reduced Rieske in Cytochrome-b6f [vegetative cell cytoplasmic membrane] => Reduced plastocyanin [vegetative cell periplasm] + Oxidized Rieske in Cytochrome-b6f [vegetative cell cytoplasmic membrane]
   Genes: alr3421 and alr3422 and all2452 and asl1922 and asl4754 and asl4263 and asr1366 and (all0606 or all1512 or all4511 or all2453)

22. RA0458, EC 1.9.3.1
   8 H+ [vegetative cell cytoplasm] + O2 [vegetative cell cytoplasm] + 4 Reduced plastocyanin [vegetative cell periplasm] => 2 H2O [vegetative cell cytoplasm] + 4 H+ [vegetative cell periplasm] + 4 Oxidized plastocyanin [vegetative cell periplasm]
   Genes: alr0950 and alr0951 and alr0952

23. RA0447, EC 1.6.5.3
   5 H+ [heterocyst cytoplasm] + NADPH [heterocyst cytoplasm] + Plastoquinone-9 [heterocyst cytoplasmic membrane] => 4 H+ [heterocyst periplasm] + NADP+ [heterocyst cytoplasm] + Plastoquinol-9 [heterocyst cytoplasmic membrane]
   Genes: ((alr3957 and alr3956) and ((alr0223 and all4883 and all3842 and alr0225 and alr0226 and asr4809) and (alr3355 and alr0224 and all3840 and all3841 and all1732 and alr4216))) and (alr4156 and alr4157 and alr0762 and alr0751 and alr0752)

24. RA0461, EC 1.10.3.-
   4 H+ [heterocyst cytoplasm] + O2 [heterocyst cytoplasm] + 2 Plastoquinol-9 [heterocyst cytoplasmic membrane] => 2 H2O [heterocyst cytoplasm] + 4 H+ [heterocyst periplasm] + 2 Plastoquinone-9 [heterocyst cytoplasmic membrane]
   Genes: all4023 and all4024

25. RA0449, EC 1.6.5.3
   4 H+ [heterocyst cytoplasm] + H2O [heterocyst cytoplasm] + NADPH [heterocyst cytoplasm] + CO2 [heterocyst cytoplasm] + Plastoquinone-9 [heterocyst cytoplasmic membrane] => 4 H+ [heterocyst periplasm] + NADP+ [heterocyst cytoplasm] + Bicarbonate [heterocyst cytoplasm] + Plastoquinol-9 [heterocyst cytoplasmic membrane]
   Genes: ((alr3957 and alr3956) and ((alr0223 and all4883 and all3842 and alr0225 and alr0226 and asr4809) and (alr3355 and alr0224 and all3840 and all3841 and all1732 and alr4216))) and (alr4156 and alr4157 and alr0762 and alr0751 and alr0752)

26. RA0470, EC 1.10.99.1
   Plastoquinol-9 [heterocyst cytoplasmic membrane] + Oxidized Rieske in Cytochrome-b6f [heterocyst cytoplasmic membrane] => H+ [heterocyst periplasm] + Plastosemiquinone at the luminal side of Cytochrome-b6f [heterocyst cytoplasmic membrane] + Reduced Rieske in Cytochrome-b6f [heterocyst cytoplasmic membrane]
   Genes: alr3421 and alr3422 and all2452 and asl1922 and asl4754 and asl4263 and asr1366 and (all0606 or all1512 or all4511 or all2453)

27. RA0472, EC 1.10.99.1
   Plastosemiquinone at the luminal side of Cytochrome-b6f [heterocyst cytoplasmic membrane] + Triply protonated Heme B in Cytochrome-b6f [heterocyst cytoplasmic membrane] => H+ [heterocyst periplasm] + Plastoquinone at the stromal side of Cytochrome-b6f [heterocyst cytoplasmic membrane] + Twice protonated Heme B in Cytochrome-b6f [heterocyst cytoplasmic membrane]
   Genes: alr3421 and alr3422 and all2452 and asl1922 and asl4754 and asl4263 and asr1366 and (all0606 or all1512 or all4511 or all2453)

28. RA0473, EC 1.10.99.1
   Plastoquinone at the stromal side of Cytochrome-b6f => Plastoquinone-9  (heterocyst cytoplasmic membrane)
   Genes: alr3421 and alr3422 and all2452 and asl1922 and asl4754 and asl4263 and asr1366 and (all0606 or all1512 or all4511 or all2453)

29. RA0453, EC 1.6.99.3
   H+ [heterocyst cytoplasm] + NADH [heterocyst cytoplasm] + Plastoquinone-9 [heterocyst cytoplasmic membrane] => NAD+ [heterocyst cytoplasm] + Plastoquinol-9 [heterocyst cytoplasmic membrane]
   Genes: all1126 or all1127 or all1553 or all2964 or alr4094 or alr5211

30. RA0514, EC 1.3.5.1
   Succinate [heterocyst cytoplasm] + Plastoquinone-9 [heterocyst cytoplasmic membrane] => Fumarate [heterocyst cytoplasm] + Plastoquinol-9 [heterocyst cytoplasmic membrane]
   Genes: all0945 and all2970

31. RA0474, EC 1.10.99.1
   H+ [heterocyst cytoplasm] + Plastoquinone at the stromal side of Cytochrome-b6f [heterocyst cytoplasmic membrane] + Twice protonated Heme B in Cytochrome-b6f [heterocyst cytoplasmic membrane] => Triply protonated Heme B in Cytochrome-b6f [heterocyst cytoplasmic membrane] + Plastosemiquinone at the stromal side of Cytochrome-b6f [heterocyst cytoplasmic membrane]
   Genes: alr3421 and alr3422 and all2452 and asl1922 and asl4754 and asl4263 and asr1366 and (all0606 or all1512 or all4511 or all2453)

32. RA0475, EC 1.10.99.1
   H+ [heterocyst cytoplasm] + Twice protonated Heme B in Cytochrome-b6f [heterocyst cytoplasmic membrane] + Plastosemiquinone at the stromal side of Cytochrome-b6f [heterocyst cytoplasmic membrane] => Plastoquinol-9 [heterocyst cytoplasmic membrane] + Triply protonated Heme B in Cytochrome-b6f [heterocyst cytoplasmic membrane]
   Genes: alr3421 and alr3422 and all2452 and asl1922 and asl4754 and asl4263 and asr1366 and (all0606 or all1512 or all4511 or all2453)

33. RA0471, EC 1.10.99.1
   Oxidized plastocyanin [heterocyst periplasm] + Reduced Rieske in Cytochrome-b6f [heterocyst cytoplasmic membrane] => Reduced plastocyanin [heterocyst periplasm] + Oxidized Rieske in Cytochrome-b6f [heterocyst cytoplasmic membrane]
   Genes: alr3421 and alr3422 and all2452 and asl1922 and asl4754 and asl4263 and asr1366 and (all0606 or all1512 or all4511 or all2453)

34. RA0458, EC 1.9.3.1
   8 H+ [heterocyst cytoplasm] + O2 [heterocyst cytoplasm] + 4 Reduced plastocyanin [heterocyst periplasm] => 2 H2O [heterocyst cytoplasm] + 4 H+ [heterocyst periplasm] + 4 Oxidized plastocyanin [heterocyst periplasm]
   Genes: alr0950 and alr0951 and alr0952